Polycyclic aromatic hydrocarbon degradation in Desulfovibrio vulgaris (strain Miyazaki F / DSM 19637)
Subsystem of Path2Models BMID000000140595, a genome-scale metabolic model of Desulfovibrio vulgaris (strain Miyazaki F / DSM 19637). It holds 3 reactions and 1 gene.
The model assigns no subsystems; reactions are grouped by the KEGG pathway of their KEGG reaction, so a group may be only a fragment of its pathway. Arrows are two-way because the pipeline did not curate directions.

1. R05657, EC 2.1.1.-
   1-phenanthrol + CH3-R <-> L-argininium(1+) + 1-methoxyphenanthrene  (intracellular)
   Genes: DvMF_1383

2. R09180, EC 2.1.1.-
   CH3-R + 1-Hydroxy-6-methoxypyrene <-> 1,6-Dimethoxypyrene + L-argininium(1+)  (intracellular)
   Genes: DvMF_1383

3. R09177, EC 2.1.1.-
   H(+) + S-adenosyl-L-homocysteine + 1-Methoxypyrene <-> S-adenosyl-L-methionine + 1-Hydroxypyrene  (intracellular)
   Genes: DvMF_1383